One subsystem of iB21_1397 (pascalaldo/bigg_models_data), a genome-scale metabolic model of an organism or community that the file does not name: 3 reactions and 3 genes.

- 2 H2O + Nicotinamide adenine dinucleotide + Piperideine -> 5-Aminopentanoate + Nicotinamide adenine dinucleotide - reduced + H+ in the cytosol. Piperideine dehydrogenase (EC 1.5.1), encoded by B21_02941.
- H2O + 5-Oxopentanoate + Nicotinamide adenine dinucleotide <-> Glutarate + Nicotinamide adenine dinucleotide - reduced + 2 H+ in the cytosol. glutarate-semialdehyde:NAD+ oxidoreductase (EC 1.2.1.20), encoded by B21_02481.
- Glutarate + ATP + Coenzyme A -> Glutaryl-CoA + ADP + Phosphate in the cytosol. glutaryl-CoA synthetase (EC 6.2.1.6), encoded by B21_00677.

Genes: B21_02941, B21_02481, B21_00677

Subsystem: Lysine Metabolism